BiGGr 562_28149: Glycerophospholipid metabolism
Organism: Escherichia coli (genome 562.28149)
39 reactions and 11 genes.
The model file names no subsystems; reactions are grouped by the subsystem or pathway that their identifiers have in BiGG, VMH, KEGG or MetaCyc, so a group may be only a fragment of its pathway.

reaction | equation | compartment | EC | gene rule | PMID
GPDDA1: Glycerophosphodiester phosphodiesterase (Glycerophosphocholine) | choline alfoscerate + H2O → choline + sn-glycerol 3-phosphate(2-) + hydron | cytosol | 3.1.4.2, 3.1.4.46 | NDOHLCFO_01042 | -
DASYN160: CDP-diacylglycerol synthetase (n-C16:0) | CTP(4-) + hydron + 1,2-dihexadecanoyl-sn-glycerol-3-phosphate(2-) → CDP-dipalmitoyl-sn-glycerol(2-) + diphosphate(3-) | cytosol | 2.7.7.41 | NDOHLCFO_02283 | -
CDAPPA160: CDP-Diacylglycerol pyrophostatase (n-C16:0) | CDP-dipalmitoyl-sn-glycerol(2-) + H2O → cytidine 5'-monophosphate(2-) + 2 hydron + 1,2-dihexadecanoyl-sn-glycerol-3-phosphate(2-) | cytosol | 3.6.1.26 | NDOHLCFO_01581 | -
ALR4x: aldose reductase (acetol) | hydroxyacetone + hydron + NADH(2-) → (R)-propane-1,2-diol + NAD(1-) | cytosol | - | NDOHLCFO_01608 | -
PAPA160: Phosphatidate phosphatase (n-C16:0) | H2O + 1,2-dihexadecanoyl-sn-glycerol-3-phosphate(2-) → 1,2-dipalmitoyl-sn-glycerol + phosphate | cytosol | 3.1.3.4 | NDOHLCFO_04072 | -
DAGK160: diacylglycerol kinase (n-C16:0) | 1,2-dipalmitoyl-sn-glycerol + ATP(4-) → ADP(3-) + hydron + 1,2-dihexadecanoyl-sn-glycerol-3-phosphate(2-) | cytosol | 2.7.1.107 | NDOHLCFO_01709 | -
GPDDA5: Glycerophosphodiester phosphodiesterase (Glycerophosphoinositol) | 1-(sn-glycero-3-O-phosphonato)-1D-myo-inositol + H2O → sn-glycerol 3-phosphate(2-) + hydron + myo-inositol | cytosol | 3.1.4.44 | NDOHLCFO_01042 | -
GPDDA1pp: Glycerophosphodiester phosphodiesterase (Glycerophosphocholine) | choline alfoscerate + H2O → choline + sn-glycerol 3-phosphate(2-) + hydron | periplasm | 3.1.4.2, 3.1.4.46 | NDOHLCFO_04556 | -
GPDDA5pp: Glycerophosphodiester phosphodiesterase (Glycerophosphoinositol) | 1-(sn-glycero-3-O-phosphonato)-1D-myo-inositol + H2O → sn-glycerol 3-phosphate(2-) + hydron + myo-inositol | periplasm | 3.1.4.44 | NDOHLCFO_04556 | -
GPDDA3pp: Glycerophosphodiester phosphodiesterase (Glycerophosphoserine) | sn-glycero-3-phosphoserine(1-) + H2O → sn-glycerol 3-phosphate(2-) + hydron + L-serine | periplasm | 3.1.4.46 | NDOHLCFO_04556 | -
GPDDA4: Glycerophosphodiester phosphodiesterase (Glycerophosphoglycerol) | sn-glycero-3-phosphoglycerol(1-) + H2O → sn-glycerol 3-phosphate(2-) + glycerol + hydron | cytosol | 3.1.4.46 | NDOHLCFO_01042 | -
LPLIPAL2E140: Lysophospholipase L2 (2-acylglycerophosphoethanolamine, n-C14:0) | PE(0:0/14:0) + H2O → glycerophosphatidylethanolamine + hydron + tetradecanoate | cytosol | - | NDOHLCFO_01486 | -
GPDDA2: Glycerophosphodiester phosphodiesterase (Glycerophosphoethanolamine) | glycerophosphatidylethanolamine + H2O → ethanolaminium(1+) + sn-glycerol 3-phosphate(2-) + hydron | cytosol | 3.1.4.2, 3.1.4.46 | NDOHLCFO_01042 | -
PLIPA1E160pp: Phospholipase A1 (phosphatidylethanolamine, n-C16:0) (periplasm) | H2O + 1,2-dihexadecanoyl-sn-glycero-3-phosphoethanolamine zwitterion → 2-hexadecanoyl-sn-glycero-3-phosphoethanolamine zwitterion + hydron + hexadecanoate | periplasm | 3.1.1.32 | NDOHLCFO_01482 | -
LPLIPAL2E180: Lysophospholipase L2 (2-acylglycerophosphoethanolamine, n-C18:0) | 2-octadecanoyl-sn-glycero-3-phosphoethanolamine + H2O → glycerophosphatidylethanolamine + hydron + octadecanoate | cytosol | 3.1.1.5 | NDOHLCFO_01486 | -
2AGPEAT180: 2-acyl-glycerophospho-ethanolamine acyltransferase (n-C18:0) | 2-octadecanoyl-sn-glycero-3-phosphoethanolamine + ATP(4-) + octadecanoate → adenosine 5'-monophosphate(2-) + 1,2-distearoylphosphatidylethanolamine zwitterion + diphosphate(3-) | cytosol | 2.3.1.40 | NDOHLCFO_00439 | -
PLIPA1E180pp: Phospholipase A1 (phosphatidylethanolamine, n-C18:0) (periplasm) | H2O + 1,2-distearoylphosphatidylethanolamine zwitterion → 2-octadecanoyl-sn-glycero-3-phosphoethanolamine + hydron + octadecanoate | periplasm | 3.1.1.32 | NDOHLCFO_01482 | -
PAPA140pp: Phosphatidate phosphatase (periplasmic, n-C14:0) | H2O + 1,2-dimyrsitoylphosphatidate(2-) → 1,2 ditetradecanoylglycerol + phosphate | periplasm | - | NDOHLCFO_04072 | -
PAPA160pp: Phosphatidate phosphatase (periplasmic, n-C16:0) | H2O + 1,2-dihexadecanoyl-sn-glycerol-3-phosphate(2-) → 1,2-dipalmitoyl-sn-glycerol + phosphate | periplasm | 3.1.3.4 | NDOHLCFO_04072 | -
GPDDA3: Glycerophosphodiester phosphodiesterase (Glycerophosphoserine) | sn-glycero-3-phosphoserine(1-) + H2O → sn-glycerol 3-phosphate(2-) + hydron + L-serine | cytosol | 3.1.4.46 | NDOHLCFO_01042 | -
LPLIPAL1G180pp: Lysophospholipase L1 (2-acylglycerophosphoglycerol, n-C18:0) (periplasm) | 1-octadecanoyl-sn-glycero-3-phospho-(1'-sn-glycerol)(1-) + H2O → sn-glycero-3-phosphoglycerol(1-) + hydron + octadecanoate | periplasm | - | NDOHLCFO_02687 | -
GPDDA4pp: Glycerophosphodiester phosphodiesterase (Glycerophosphoglycerol) | sn-glycero-3-phosphoglycerol(1-) + H2O → sn-glycerol 3-phosphate(2-) + glycerol + hydron | periplasm | 3.1.4.46 | NDOHLCFO_04556 | -
LPLIPAL1G160pp: Lysophospholipase L1 (2-acylglycerophosphoglycerol, n-C16:0) (periplasm) | 1-hexadecanoyl-sn-glycero-3-phospho-(1'-sn-glycerol)(1-) + H2O → sn-glycero-3-phosphoglycerol(1-) + hydron + hexadecanoate | periplasm | - | NDOHLCFO_02687 | -
PLIPA2E160pp: Phospholipase A2 (phosphatidylethanolamine, n-C16:0) (periplasm) | H2O + 1,2-dihexadecanoyl-sn-glycero-3-phosphoethanolamine zwitterion → 1-hexadecanoyl-sn-glycero-3-phosphoethanolamine zwitterion + hydron + hexadecanoate | periplasm | - | NDOHLCFO_01482 | -
LPLIPAL1E160pp: Lysophospholipase L1 (2-acylglycerophosphoethanolamine, n-C16:0) (periplasm) | 1-hexadecanoyl-sn-glycero-3-phosphoethanolamine zwitterion + H2O → glycerophosphatidylethanolamine + hydron + hexadecanoate | periplasm | - | NDOHLCFO_02687 | -
GPDDA2pp: Glycerophosphodiester phosphodiesterase (Glycerophosphoethanolamine) | glycerophosphatidylethanolamine + H2O → ethanolaminium(1+) + sn-glycerol 3-phosphate(2-) + hydron | periplasm | 3.1.4.2, 3.1.4.46 | NDOHLCFO_04556 | -
LPLIPAL1A180pp: Lysophospholipase L1 (2-acylglycerophosphotidate, n-C18:0) (periplasm) | 1-stearoyl-sn-glycero-3-phosphate(2-) + H2O → sn-glycerol 3-phosphate(2-) + hydron + octadecanoate | periplasm | 3.1.1.5 | NDOHLCFO_02687 | -
LPLIPAL1E140pp: Lysophospholipase L1 (2-acylglycerophosphoethanolamine, n-C14:0) (periplasm) | 1-myristoyl-sn-glycero-3-phosphoethanolamine zwitterion + H2O → glycerophosphatidylethanolamine + hydron + tetradecanoate | periplasm | - | NDOHLCFO_02687 | -
LPLIPAL1G140pp: Lysophospholipase L1 (2-acylglycerophosphoglycerol, n-C14:0) (periplasm) | 1-tetradecanoyl-sn-glycero-3-phospho-(1'-sn-glycerol)(1-) + H2O → sn-glycero-3-phosphoglycerol(1-) + hydron + tetradecanoate | periplasm | - | NDOHLCFO_02687 | -
LPLIPAL2E160: Lysophospholipase L2 (2-acylglycerophosphoethanolamine, n-C16:0) | 2-hexadecanoyl-sn-glycero-3-phosphoethanolamine zwitterion + H2O → glycerophosphatidylethanolamine + hydron + hexadecanoate | cytosol | 3.1.1.5 | NDOHLCFO_01486 | -
2AGPEAT160: 2-acyl-glycerophospho-ethanolamine acyltransferase (n-C16:0) | 2-hexadecanoyl-sn-glycero-3-phosphoethanolamine zwitterion + ATP(4-) + hexadecanoate → adenosine 5'-monophosphate(2-) + 1,2-dihexadecanoyl-sn-glycero-3-phosphoethanolamine zwitterion + diphosphate(3-) | cytosol | 2.3.1.40 | NDOHLCFO_00439 | -
PLIPA2A160pp: Phospholipase A2 (phosphatidate, n-C16:0) (periplasm) | H2O + 1,2-dihexadecanoyl-sn-glycerol-3-phosphate(2-) → 1-palmitoyl-sn-glycerol 3-phosphate(2-) + hydron + hexadecanoate | periplasm | 3.1.1.4 | NDOHLCFO_01482 | -
LPLIPAL1A160pp: Lysophospholipase L1 (2-acylglycerophosphotidate, n-C16:0) (periplasm) | 1-palmitoyl-sn-glycerol 3-phosphate(2-) + H2O → sn-glycerol 3-phosphate(2-) + hydron + hexadecanoate | periplasm | 3.1.1.5 | NDOHLCFO_02687 | -
LPLIPAL1A120pp: Lysophospholipase L1 (2-acylglycerophosphotidate, n-C12:0) (periplasm) | 1-lauroyl-sn-glycerol 3-phosphate(2-) + H2O → dodecanoate + sn-glycerol 3-phosphate(2-) + hydron | periplasm | 3.1.1.5 | NDOHLCFO_02687 | -
LPLIPAL1E120pp: Lysophospholipase L1 (2-acylglycerophosphoethanolamine, n-C12:0) (periplasm) | PE(12:0/0:0) + H2O → dodecanoate + glycerophosphatidylethanolamine + hydron | periplasm | - | NDOHLCFO_02687 | -
PLIPA2E180pp: Phospholipase A2 (phosphatidylethanolamine, n-C18:0) (periplasm) | H2O + 1,2-distearoylphosphatidylethanolamine zwitterion → 1-stearoyl-sn-glycero-3-phosphoethanolamine + hydron + octadecanoate | periplasm | - | NDOHLCFO_01482 | -
LPLIPAL1E180pp: Lysophospholipase L1 (2-acylglycerophosphoethanolamine, n-C18:0) (periplasm) | 1-stearoyl-sn-glycero-3-phosphoethanolamine + H2O → glycerophosphatidylethanolamine + hydron + octadecanoate | periplasm | - | NDOHLCFO_02687 | -
DAGK140: diacylglycerol kinase (n-C14:0) | 1,2 ditetradecanoylglycerol + ATP(4-) → ADP(3-) + hydron + 1,2-dimyrsitoylphosphatidate(2-) | cytosol | - | NDOHLCFO_01709 | -
PAPA140: Phosphatidate phosphatase (n-C14:0) | H2O + 1,2-dimyrsitoylphosphatidate(2-) → 1,2 ditetradecanoylglycerol + phosphate | cytosol | - | NDOHLCFO_04072 | -

Genes: NDOHLCFO_01042, NDOHLCFO_04556, NDOHLCFO_01486, NDOHLCFO_01482, NDOHLCFO_00439, NDOHLCFO_02283, NDOHLCFO_04072, NDOHLCFO_01581, NDOHLCFO_01608, NDOHLCFO_02687, NDOHLCFO_01709